One subsystem of Lactobacillus casei BD-II (Tjmoutinho/Lactobacillus), a genome-scale metabolic model of Lacticaseibacillus casei: 4 reactions and 2 genes.
The model file names no subsystems; reactions are grouped by the subsystem or pathway that their identifiers have in BiGG, VMH, KEGG or MetaCyc, so a group may be only a fragment of its pathway.

- H2O + H+ + Cyromazine <-> NH3 + N-Cyclopropylammeline in the cytosol. rxn04779 (EC 3.5.4.-), encoded by 998820_._3_._peg_._1670.
- H2O + H+ + N-Cyclopropylammeline <-> NH3 + N-Cyclopropylammelide in the cytosol. rxn04780 (EC 3.5.4.-), encoded by 998820_._3_._peg_._1670.
- H2O + H+ + N-Cyclopropylammelide <-> Cyanuric acid + Cyclopropylamine in the cytosol. rxn04781 (EC 3.5.4.-), encoded by 998820_._3_._peg_._1670.
- H2O + Biuret <-> NH3 + Allophanate in the cytosol. biuret amidohydrolase (EC 3.5.1.84), encoded by 998820_._3_._peg_._1493.

Subsystem: Atrazine degradation